SRR9220772.asm1 (Gibbons-Lab/2021_microbiome_course_data): Murein Biosynthesis
Organism: an organism or community that the file does not name
4 reactions and 4 genes.
The model file names no subsystems; reactions are grouped by the subsystem or pathway that their identifiers have in BiGG, VMH, KEGG or MetaCyc, so a group may be only a fragment of its pathway.

- N-Acetyl-D-mannosamine + H2O + Phosphoenolpyruvate <-> N-Acetylneuraminate + Phosphate in the cytosol. N-Acetylneuraminate pyruvate-lyase (EC 2.5.1.56), no gene assigned.
- H2O + Two linked disacharide pentapeptide and tripeptide murein units (uncrosslinked, middle of chain) -> D-Alanine + Two linked disacharide tetrapeptide and tripeptide murein units (uncrosslinked, middle of chain) in the periplasm. Murein D,D-carboxypeptidase (murein5p3p) (periplasm) (EC 3.4.16.4), no gene assigned.
- 2 Undecaprenyl-diphospho-N-acetylmuramoyl-(N-acetylglucosamine)-L-ala-D-glu-meso-2,6-diaminopimeloyl-D-ala-D-ala [cytosol] -> 2 H+ [cytosol] + Two linked disacharide pentapeptide murein units (uncrosslinked, middle of chain) [periplasm] + 2 Undecaprenyl diphosphate [cytosol]. Murein polymerizing transglycosylase, encoded by k141_11_227 or k141_17_39 or k141_7_173 or k141_7_38 or (k141_11_227 and k141_17_39) or (k141_11_227 and k141_7_173).
- Two linked disacharide pentapeptide murein units (uncrosslinked, middle of chain) -> D-Alanyl-D-alanine + Two disacharide linked murein units, pentapeptide corsslinked tripeptide (A2pm->A2pm) (middle of chain) in the periplasm. Murein crosslinking transpeptidase 1B:(A2pm->A2pm) (periplasm), encoded by k141_17_39 or k141_7_173 or k141_7_38.

Genes: k141_17_39, k141_7_173, k141_7_38, k141_11_227